AGORA2 Helicobacter pylori OK113: Ubiquinone and other terpenoid-quinone biosynthesis
Organism: Helicobacter pylori OK113
19 reactions and 8 genes.
Reactions are grouped by the subsystem they have in other AGORA2 strains.

- 2-Demethylmenaquinone 8 + S-Adenosyl-L-methionine <-> S-Adenosyl-L-homocysteine + H+ + Menaquinone 8 in the cytoplasm. S-adenosylmethione:2-demthylmenaquinone methyltransferase (menaquinone 8), encoded by 1248725.3.1522.peg.
- chorismate -> 3-[(1-Carboxyvinyl)oxy]benzoate + H2O in the cytoplasm. Chorismate dehydratase, encoded by 1248725.3.860.peg.
- 3-[(1-Carboxyvinyl)oxy]benzoate + S-Adenosyl-L-methionine + H2O -> 6-Amino-6-deoxyfutalosine + Bicarbonate + L-methionine in the cytoplasm. Aminodeoxyfutalosine synthase, encoded by 1248725.3.725.peg.
- 6-Amino-6-deoxyfutalosine + H2O -> Futalosinate + Ammonium in the cytoplasm. Aminodeoxyfutalosine deaminase, encoded by 1248725.3.116.peg.
- Futalosinate + H2O -> Dehypoxanthine futalosinate + Hypoxanthine in the cytoplasm. Futalosine hydrolase, encoded by 1248725.3.116.peg.
- S-Adenosyl-L-methionine + Dehypoxanthine futalosinate -> Cyclic dehypoxanthine futalosine + 5-Deoxyadenosine + H+ + L-methionine in the cytoplasm. Dehypoxanthine futalosine:S-adenosyl-L-methionine oxidoreductase (cyclizing), encoded by 1248725.3.727.peg.
- Cyclic dehypoxanthine futalosine -> 1,4-dihydroxy-6-naphthoate + D-Glyceraldehyde in the cytoplasm. 1,4-dihydroxy-6-naphthoate synthase (predicted reaction), encoded by 1248725.3.181.peg.
- 1,4-dihydroxy-6-naphthoate + H+ + all-trans-Octaprenyl diphosphate -> 2-Demethylmenaquinol 8 + CO2 + Diphosphate in the cytoplasm. 1,4-dihydroxy-6-naphthoate octaprenyltransferase (predicted reaction), encoded by 1248725.3.44.peg or 1248725.3.1107.peg.
- 2-Demethylmenaquinol 8 + S-Adenosyl-L-methionine -> S-Adenosyl-L-homocysteine + H+ + Menaquinol 8 in the cytoplasm. S-adenosylmethione:2-demthylmenaquinole methyltransferase (menaquinone 8) (EC 2.1.1.163), no gene assigned.
- 6-Amino-6-deoxyfutalosine + H2O -> Adenine + Dehypoxanthine futalosinate + H+ in the cytoplasm. Aminodeoxyfutalosine nucleosidase, encoded by 1248725.3.116.peg.
- chorismate -> 4-hydroxybenzoate + Pyruvate in the cytoplasm. Chorismate pyruvate lyase (EC 4.1.3.40), no gene assigned.
- 4-hydroxybenzoate + all-trans-Octaprenyl diphosphate -> 3-Octaprenyl-4-hydroxybenzoate + Diphosphate in the cytoplasm. Hydroxybenzoate octaprenyltransferase (EC 2.5.1.39), no gene assigned.
- 3-Octaprenyl-4-hydroxybenzoate + H+ -> 2-Octaprenylphenol + CO2 in the cytoplasm. Octaprenyl-hydroxybenzoate decarboxylase (EC 4.1.1.-), no gene assigned.
- 2-Octaprenylphenol + 2 ATP + 3 H2O + NAD+ -> 2-Octaprenyl-6-hydroxyphenol + 2 ADP + 3 H+ + NADH + 2 phosphate in the cytoplasm. 2-Octaprenylphenol hydroxylase (anaerobic), no gene assigned.
- 2-Octaprenyl-6-hydroxyphenol + S-Adenosyl-L-methionine -> 2-Octaprenyl-6-methoxyphenol + S-Adenosyl-L-homocysteine + H+ in the cytoplasm. 2-octaprenyl-6-hydroxyphenol methylase (EC 2.1.1.222, 2.1.1.64), no gene assigned.
- 2-Octaprenyl-6-methoxyphenol + 2 ATP + 3 H2O + NAD+ -> 2-Octaprenyl-6-methoxy-1,4-benzoquinol + 2 ADP + 3 H+ + NADH + 2 phosphate in the cytoplasm. 2-octaprenyl-6-methoxyphenol hydroxylase (anaerobic) (EC 1.14.13.-), no gene assigned.
- 2-Octaprenyl-6-methoxy-1,4-benzoquinol + S-Adenosyl-L-methionine -> 2-Octaprenyl-3-methyl-6-methoxy- 1,4-benzoquinol + S-Adenosyl-L-homocysteine + H+ in the cytoplasm. 2-Octaprenyl-6-methoxy-benzoquinol methylase (EC 2.1.1.201), no gene assigned.
- 2-Octaprenyl-3-methyl-6-methoxy- 1,4-benzoquinol + 2 ATP + 3 H2O + NAD+ -> 2-Octaprenyl-3-methyl-5-hydroxy-6-methoxy-1,4-benzoquinol + 2 ADP + 3 H+ + NADH + 2 phosphate in the cytoplasm. 2-Octaprenyl-3-methyl-6-methoxy-1,4-benzoquinol hydroxylase (anaerobic) (EC 1.14.13.-), no gene assigned.
- 2-Octaprenyl-3-methyl-5-hydroxy-6-methoxy-1,4-benzoquinol + S-Adenosyl-L-methionine -> S-Adenosyl-L-homocysteine + H+ + Ubiquinol-8 in the cytoplasm. 3-Dimethylubiquinonol 3-methyltransferase (EC 2.1.1.64), no gene assigned.